A KEGG organism pathway
Organism: Wolbachia endosymbiont of Drosophila ananassae (Prokaryotes > Bacteria > Alphaproteobacteria > Wolbachia)
Derived from the reference map by orthology, which does not show that the pathway is active here.

## Genes
- secY (EA652_0511): preprotein translocase, SecY subunit [K03076]
- secG (EA652_0282): preprotein translocase, SecG subunit [K03075]
- secD (EA652_0158): protein-export membrane protein SecD [K03072]
- secF (EA652_0216): protein-export membrane protein SecF [K03074]
- yajC (EA652_0347): preprotein translocase, YajC subunit [K03210]
- yidC (EA652_0219): membrane protein insertase, YidC/Oxa1 family domain protein [K03217]
- secA (EA652_0365): preprotein translocase, SecA subunit [K03070; EC 7.4.2.8]
- secB (EA652_0138): protein-export chaperone SecB [K03071]
- ffh (EA652_1107): signal recognition particle protein [K03106; EC 3.6.5.4]
- ftsY (EA652_0852): signal recognition particle-docking protein FtsY [K03110]
- tatA (EA652_0095): twin arginine-targeting translocase, TatA/E family protein [K03116]
- tatC (EA652_0266): twin arginine-targeting protein translocase TatC [K03118]
- lepB (EA652_0847): signal peptidase I [K03100; EC 3.4.21.89]
- lspA (EA652_0588): signal peptidase II [K03101; EC 3.4.23.36]

This pathway is Protein export - Wolbachia endosymbiont of Drosophila ananassae.
KEGG pathway wea03060
Class: Genetic Information Processing > Folding, sorting and degradation
